A KEGG organism pathway
Organism: Clostridioides difficile R20291 (Prokaryotes > Bacteria > Clostridia > Clostridioides)
The steps and any description are KEGG's general ones. This genome's genes are matched to them by orthology.

Reaction sequence 1 (genes listed for only part of it):
1. Pyruvate + Thiamin diphosphate => 2-(alpha-Hydroxyethyl)thiamine diphosphate. Reaction R00014. No gene is listed for this step.
2. 2-(alpha-Hydroxyethyl)thiamine diphosphate + Enzyme N6-(lipoyl)lysine => [Dihydrolipoyllysine-residue acetyltransferase] S-acetyldihydrolipoyllysine + Thiamin diphosphate. Reaction R03270. No gene is listed for this step.
3. [Dihydrolipoyllysine-residue acetyltransferase] S-acetyldihydrolipoyllysine <=> Acetyl-CoA + Enzyme N6-(dihydrolipoyl)lysine. Acetyl-CoA + Enzyme N6-(dihydrolipoyl)lysine <=> CoA + [Dihydrolipoyllysine-residue acetyltransferase] S-acetyldihydrolipoyllysine (R02569, EC 2.3.1.12). Catalysed by pyruvate dehydrogenase E2 component (dihydrolipoyllysine-residue acetyltransferase): acoC (CDR20291_0027).
  Alternative to steps 1-3: Pyruvate => Acetyl-CoA. Pyruvate + CoA + NAD+ <=> Acetyl-CoA + CO2 + NADH + H+ (R00209, EC 1.2.1.104). Catalysed by dihydrolipoyl dehydrogenase: acoL (CDR20291_0028), CDR20291_0650; pyruvate dehydrogenase E2 component (dihydrolipoyllysine-residue acetyltransferase): acoC. Alternatively: 2 Reduced ferredoxin + Acetyl-CoA + CO2 + 2 H+ <=> 2 Oxidized ferredoxin + Pyruvate + CoA (R01196, EC 1.2.7.1, 1.2.7.11). Catalysed by 2-oxoglutarate/2-oxoacid ferredoxin oxidoreductase subunit alpha: CDR20291_0115, CDR20291_2105, CDR20291_2320; 2-oxoglutarate/2-oxoacid ferredoxin oxidoreductase subunit beta: CDR20291_0116, CDR20291_2104, CDR20291_2319; pyruvate-ferredoxin/flavodoxin oxidoreductase: nifJ (CDR20291_2570). Alternatively: Pyruvate + CoA + Oxidized flavodoxin <=> Acetyl-CoA + CO2 + Reduced flavodoxin (R10866, EC 1.2.8.1). Catalysed by pyruvate-ferredoxin/flavodoxin oxidoreductase: nifJ.
4. Enzyme N6-(dihydrolipoyl)lysine <=> Enzyme N6-(lipoyl)lysine. Enzyme N6-(dihydrolipoyl)lysine + NAD+ <=> Enzyme N6-(lipoyl)lysine + NADH + H+ (R07618, EC 1.8.1.4). Catalysed by dihydrolipoyl dehydrogenase: acoL, CDR20291_0650.

Reaction sequence 2 (genes listed for only part of it):
1. Acetyl-CoA + Oxaloacetate <=> Citrate. Reaction R00351. No gene is listed for this step.
2. Citrate <=> Isocitrate. Citrate <=> cis-Aconitate + H2O (R01325, EC 4.2.1.3). Catalysed by aconitate hydratase A / 2-methylisocitrate dehydratase: CDR20291_0763. Then: Isocitrate <=> cis-Aconitate + H2O (R01900, EC 4.2.1.3). Catalysed by aconitate hydratase A / 2-methylisocitrate dehydratase: CDR20291_0763. Alternatively: Citrate <=> Isocitrate (R01324, EC 4.2.1.3). Catalysed by aconitate hydratase A / 2-methylisocitrate dehydratase: CDR20291_0763.
3. Isocitrate <=> 2-Oxoglutarate. Isocitrate + NAD+ <=> 2-Oxoglutarate + CO2 + NADH + H+ (R00709, EC 1.1.1.41). Catalysed by isocitrate dehydrogenase (NAD+): CDR20291_0764.
4. 2-Oxoglutarate + Enzyme N6-(lipoyl)lysine => [Dihydrolipoyllysine-residue succinyltransferase] S-succinyldihydrolipoyllysine. Reaction R00621 then R03316 or R01700. No gene is listed for this step.
5. [Dihydrolipoyllysine-residue succinyltransferase] S-succinyldihydrolipoyllysine <=> Succinyl-CoA + Enzyme N6-(dihydrolipoyl)lysine. Reaction R02570. No gene is listed for this step.
6. Enzyme N6-(dihydrolipoyl)lysine <=> Enzyme N6-(lipoyl)lysine. Reaction R07618 (acoL, CDR20291_0650), as in step 4 of reaction sequence 1.
  Alternative to steps 4-5: 2-Oxoglutarate <=> Succinyl-CoA. 2 Reduced ferredoxin + Succinyl-CoA + CO2 + 2 H+ <=> 2 Oxidized ferredoxin + 2-Oxoglutarate + CoA (R01197, EC 1.2.7.11, 1.2.7.3). Catalysed by 2-oxoglutarate/2-oxoacid ferredoxin oxidoreductase subunit alpha: CDR20291_0115, CDR20291_2105, CDR20291_2320; 2-oxoglutarate/2-oxoacid ferredoxin oxidoreductase subunit beta: CDR20291_0116, CDR20291_2104, CDR20291_2319; 2-oxoglutarate ferredoxin oxidoreductase subunit delta: CDR20291_0114, CDR20291_2106, CDR20291_2321; 2-oxoglutarate ferredoxin oxidoreductase subunit gamma: CDR20291_0117, CDR20291_2103, CDR20291_2318.
7. Succinyl-CoA <=> Succinate. Succinyl-CoA + Acetate <=> Acetyl-CoA + Succinate (R10343, EC 2.8.3.18). Catalysed by succinyl-CoA:acetate CoA-transferase: cat1 (CDR20291_2232).
8. Succinate <=> Fumarate. Reaction R02164. No gene is listed for this step.
9. Fumarate <=> (S)-Malate. (S)-Malate <=> Fumarate + H2O (R01082, EC 4.2.1.2). Catalysed by fumarate hydratase subunit alpha: fumA (CDR20291_0856); fumarate hydratase subunit beta: fumB (CDR20291_0857).
10. (S)-Malate => Oxaloacetate. Reaction R00342 or R00361. No gene is listed for this step.

Further reactions:
  Pyruvate => Oxaloacetate. ATP + Pyruvate + HCO3- <=> ADP + Orthophosphate + Oxaloacetate (R00344, EC 6.4.1.1). Catalysed by pyruvate carboxylase: pyc (CDR20291_0010).

Name of this pathway: Citrate cycle (TCA cycle) - Clostridioides difficile R20291
KEGG pathway cdl00020
Class: Metabolism > Carbohydrate metabolism

Modules complete in this genome:
  Pyruvate oxidation, pyruvate => acetyl-CoA (M00307)
